# Metabolic pathways - Pulveribacter suum (part 2 of 8)
KEGG pathway melm01100
Organism: Pulveribacter suum (Prokaryotes > Bacteria > Betaproteobacteria > Pulveribacter)
Projected from a reference pathway through KEGG orthologs, so not all of it need apply to this organism.

## De novo purine biosynthesis, PRPP + glutamine => IMP (module M00048, complete in this genome)
4. 5'-Phosphoribosyl-N-formylglycinamide <=> 2-(Formamido)-N1-(5'-phosphoribosyl)acetamidine. ATP + 5'-Phosphoribosyl-N-formylglycinamide + L-Glutamine + H2O <=> ADP + Orthophosphate + 2-(Formamido)-N1-(5'-phosphoribosyl)acetamidine + L-Glutamate (R04463, EC 6.3.5.3). Catalysed by phosphoribosylformylglycinamidine synthase: C7H73_10495.
5. 2-(Formamido)-N1-(5'-phosphoribosyl)acetamidine <=> Aminoimidazole ribotide. ATP + 2-(Formamido)-N1-(5'-phosphoribosyl)acetamidine <=> ADP + Orthophosphate + Aminoimidazole ribotide (R04208, EC 6.3.3.1). Catalysed by phosphoribosylformylglycinamidine cyclo-ligase: C7H73_06435.
6. Aminoimidazole ribotide <=> 5-Carboxyamino-1-(5-phospho-D-ribosyl)imidazole. ATP + Aminoimidazole ribotide + HCO3- <=> ADP + Orthophosphate + 5-Carboxyamino-1-(5-phospho-D-ribosyl)imidazole (R07404, EC 6.3.4.18). Catalysed by 5-(carboxyamino)imidazole ribonucleotide synthase: C7H73_03050.
7. 5-Carboxyamino-1-(5-phospho-D-ribosyl)imidazole <=> 1-(5-Phospho-D-ribosyl)-5-amino-4-imidazolecarboxylate (R07405, EC 5.4.99.18). Catalysed by 5-(carboxyamino)imidazole ribonucleotide mutase: purE (C7H73_03055).
8. 1-(5-Phospho-D-ribosyl)-5-amino-4-imidazolecarboxylate <=> 1-(5'-Phosphoribosyl)-5-amino-4-(N-succinocarboxamide)-imidazole. ATP + 1-(5-Phospho-D-ribosyl)-5-amino-4-imidazolecarboxylate + L-Aspartate <=> ADP + Orthophosphate + 1-(5'-Phosphoribosyl)-5-amino-4-(N-succinocarboxamide)-imidazole (R04591, EC 6.3.2.6). Catalysed by phosphoribosylaminoimidazole-succinocarboxamide synthase: C7H73_03070.
9. 1-(5'-Phosphoribosyl)-5-amino-4-(N-succinocarboxamide)-imidazole <=> 1-(5'-Phosphoribosyl)-5-amino-4-imidazolecarboxamide. 1-(5'-Phosphoribosyl)-5-amino-4-(N-succinocarboxamide)-imidazole <=> Fumarate + 1-(5'-Phosphoribosyl)-5-amino-4-imidazolecarboxamide (R04559, EC 4.3.2.2). Catalysed by adenylosuccinate lyase: C7H73_02860.
10. 1-(5'-Phosphoribosyl)-5-amino-4-imidazolecarboxamide <=> 1-(5'-Phosphoribosyl)-5-formamido-4-imidazolecarboxamide. 10-Formyltetrahydrofolate + 1-(5'-Phosphoribosyl)-5-amino-4-imidazolecarboxamide <=> Tetrahydrofolate + 1-(5'-Phosphoribosyl)-5-formamido-4-imidazolecarboxamide (R04560, EC 2.1.2.3). Catalysed by phosphoribosylaminoimidazolecarboxamide formyltransferase / IMP cyclohydrolase: purH (C7H73_04495).
11. 1-(5'-Phosphoribosyl)-5-formamido-4-imidazolecarboxamide <=> IMP. IMP + H2O <=> 1-(5'-Phosphoribosyl)-5-formamido-4-imidazolecarboxamide (R01127, EC 3.5.4.10). Catalysed by phosphoribosylaminoimidazolecarboxamide formyltransferase / IMP cyclohydrolase: purH.

## Heme biosynthesis, plants and bacteria, glutamate => heme (module M00121, complete in this genome)
1. L-Glutamate <=> L-Glutamyl-tRNA(Glu). tRNA(Glu) + L-Glutamate + ATP <=> L-Glutamyl-tRNA(Glu) + Diphosphate + AMP (R05578, EC 6.1.1.17). Catalysed by glutamyl-tRNA synthetase: C7H73_07480.
2. L-Glutamyl-tRNA(Glu) <=> (S)-4-Amino-5-oxopentanoate. L-Glutamyl-tRNA(Glu) + NADPH + H+ <=> (S)-4-Amino-5-oxopentanoate + tRNA(Glu) + NADP+ (R04109, EC 1.2.1.70). Catalysed by glutamyl-tRNA reductase: C7H73_13765.
3. (S)-4-Amino-5-oxopentanoate <=> 5-Aminolevulinate. 5-Aminolevulinate <=> (S)-4-Amino-5-oxopentanoate (R02272, EC 5.4.3.8). Catalysed by glutamate-1-semialdehyde 2,1-aminomutase: hemL (C7H73_04510).
4. 5-Aminolevulinate <=> Porphobilinogen. 2 5-Aminolevulinate <=> Porphobilinogen + 2 H2O (R00036, EC 4.2.1.24). Catalysed by porphobilinogen synthase: C7H73_02620.
5. Porphobilinogen <=> Hydroxymethylbilane. 4 Porphobilinogen + H2O <=> Hydroxymethylbilane + 4 Ammonia (R00084, EC 2.5.1.61). Catalysed by hydroxymethylbilane synthase: C7H73_12325.
6. Hydroxymethylbilane <=> Uroporphyrinogen III. Hydroxymethylbilane <=> Uroporphyrinogen III + H2O (R03165, EC 4.2.1.75). Catalysed by uroporphyrinogen-III synthase: C7H73_12330.
7. Uroporphyrinogen III <=> Coproporphyrinogen III. Uroporphyrinogen III <=> Coproporphyrinogen III + 4 CO2 (R03197, EC 4.1.1.37). Catalysed by uroporphyrinogen decarboxylase: C7H73_03425.
8. Coproporphyrinogen III <=> Protoporphyrinogen IX. Coproporphyrinogen III + Oxygen <=> Protoporphyrinogen IX + 2 CO2 + 2 H2O (R03220, EC 1.3.3.3). Catalysed by coproporphyrinogen III oxidase: C7H73_08555. Alternatively: Coproporphyrinogen III + 2 S-Adenosyl-L-methionine <=> Protoporphyrinogen IX + 2 CO2 + 2 L-Methionine + 2 5'-Deoxyadenosine (R06895, EC 1.3.98.3). Catalysed by oxygen-independent coproporphyrinogen III oxidase: hemN (C7H73_08685).
9. Protoporphyrinogen IX <=> Protoporphyrin. Protoporphyrinogen IX + 3 Acceptor <=> Protoporphyrin + 3 Reduced acceptor (R12605, EC 1.3.99.-). Catalysed by protoporphyrinogen IX oxidase: C7H73_02625.
10. Protoporphyrin <=> Heme. Protoporphyrin + Fe2+ <=> Heme + 2 H+ (R00310, EC 4.98.1.1). Catalysed by protoporphyrin/coproporphyrin ferrochelatase: C7H73_11715.

## Lysine biosynthesis, succinyl-DAP pathway, aspartate => lysine (module M00016, complete in this genome)
1. L-Aspartate <=> 4-Phospho-L-aspartate. ATP + L-Aspartate <=> ADP + 4-Phospho-L-aspartate (R00480, EC 2.7.2.4). Catalysed by aspartate kinase: C7H73_10670.
2. 4-Phospho-L-aspartate <=> L-Aspartate 4-semialdehyde. L-Aspartate 4-semialdehyde + Orthophosphate + NADP+ <=> 4-Phospho-L-aspartate + NADPH + H+ (R02291, EC 1.2.1.11). Catalysed by aspartate-semialdehyde dehydrogenase: asd (C7H73_06045).
3. L-Aspartate 4-semialdehyde <=> (2S,4S)-4-Hydroxy-2,3,4,5-tetrahydrodipicolinate. L-Aspartate 4-semialdehyde + Pyruvate <=> (2S,4S)-4-Hydroxy-2,3,4,5-tetrahydrodipicolinate + H2O (R10147, EC 4.3.3.7). Catalysed by 4-hydroxy-tetrahydrodipicolinate synthase: C7H73_13120.
4. (2S,4S)-4-Hydroxy-2,3,4,5-tetrahydrodipicolinate <=> 2,3,4,5-Tetrahydrodipicolinate. 2,3,4,5-Tetrahydrodipicolinate + NAD+ + H2O <=> (2S,4S)-4-Hydroxy-2,3,4,5-tetrahydrodipicolinate + NADH + H+ (R04198, EC 1.17.1.8). Catalysed by 4-hydroxy-tetrahydrodipicolinate reductase: C7H73_03100. Alternatively: 2,3,4,5-Tetrahydrodipicolinate + NADP+ + H2O <=> (2S,4S)-4-Hydroxy-2,3,4,5-tetrahydrodipicolinate + NADPH + H+ (R04199, EC 1.17.1.8). Catalysed by 4-hydroxy-tetrahydrodipicolinate reductase: C7H73_03100.
5. 2,3,4,5-Tetrahydrodipicolinate <=> N-Succinyl-2-L-amino-6-oxoheptanedioate. Succinyl-CoA + 2,3,4,5-Tetrahydrodipicolinate + H2O <=> CoA + N-Succinyl-2-L-amino-6-oxoheptanedioate (R04365, EC 2.3.1.117). Catalysed by 2,3,4,5-tetrahydropyridine-2,6-dicarboxylate N-succinyltransferase: dapD (C7H73_09400).
6. N-Succinyl-2-L-amino-6-oxoheptanedioate <=> N-Succinyl-LL-2,6-diaminoheptanedioate. N-Succinyl-LL-2,6-diaminoheptanedioate + 2-Oxoglutarate <=> N-Succinyl-2-L-amino-6-oxoheptanedioate + L-Glutamate (R04475, EC 2.6.1.17). Catalysed by acetylornithine/N-succinyldiaminopimelate aminotransferase: C7H73_06400; N-succinyldiaminopimelate aminotransferase: C7H73_09405.
7. N-Succinyl-LL-2,6-diaminoheptanedioate <=> LL-2,6-Diaminoheptanedioate. N-Succinyl-LL-2,6-diaminoheptanedioate + H2O <=> Succinate + LL-2,6-Diaminoheptanedioate (R02734, EC 3.5.1.18). Catalysed by succinyl-diaminopimelate desuccinylase: C7H73_09390.
8. LL-2,6-Diaminoheptanedioate <=> meso-2,6-Diaminoheptanedioate (R02735, EC 5.1.1.7). Catalysed by diaminopimelate epimerase: C7H73_04110.
9. meso-2,6-Diaminoheptanedioate <=> L-Lysine. meso-2,6-Diaminoheptanedioate <=> L-Lysine + CO2 (R00451, EC 4.1.1.20). Catalysed by diaminopimelate decarboxylase: lysA (C7H73_14265).

## Cobalamin biosynthesis, cobyrinate a,c-diamide => cobalamin (module M00122, complete in this genome)
1. Cob(II)yrinate a,c diamide <=> Adenosyl cobyrinate a,c diamide. 2 ATP + 2 Cob(II)yrinate a,c diamide + [Reduced NADPH---hemoprotein reductase] <=> 2 Triphosphate + 2 Adenosyl cobyrinate a,c diamide + [Oxidized NADPH---hemoprotein reductase] (R12184, EC 2.5.1.17). Catalysed by cob(I)alamin adenosyltransferase: C7H73_01955; cob(I)alamin adenosyltransferase: cobO (C7H73_08745).
2. Adenosyl cobyrinate a,c diamide <=> Adenosyl cobyrinate hexaamide. Adenosyl cobyrinate a,c diamide + 4 L-Glutamine + 4 ATP + 4 H2O <=> Adenosyl cobyrinate hexaamide + 4 L-Glutamate + 4 Orthophosphate + 4 ADP (R05225, EC 6.3.5.10). Catalysed by adenosylcobyric acid synthase: C7H73_09105.
3. Adenosyl cobyrinate hexaamide <=> Adenosyl cobinamide. ATP + Adenosyl cobyrinate hexaamide + (R)-1-Aminopropan-2-ol <=> ADP + Orthophosphate + Adenosyl cobinamide (R07302, EC 6.3.1.10). Catalysed by adenosylcobinamide-phosphate synthase: C7H73_05505, cobD (C7H73_09085).
4. Adenosyl cobinamide <=> Adenosyl cobinamide phosphate. Adenosyl cobinamide + ATP <=> Adenosyl cobinamide phosphate + ADP (R05221, EC 2.7.1.156). Catalysed by adenosylcobinamide kinase / adenosylcobinamide-phosphate guanylyltransferase: C7H73_08725. Alternatively: Adenosyl cobinamide + GTP <=> Adenosyl cobinamide phosphate + GDP (R06558, EC 2.7.1.156). Catalysed by adenosylcobinamide kinase / adenosylcobinamide-phosphate guanylyltransferase: C7H73_08725.
  Alternative to steps 3-4: Adenosyl cobyrinate hexaamide <=> Adenosyl cobinamide phosphate. Adenosyl cobyrinate hexaamide + D-1-Aminopropan-2-ol O-phosphate + ATP <=> Adenosyl cobinamide phosphate + ADP + Orthophosphate (R06529, EC 6.3.1.10). Catalysed by adenosylcobinamide-phosphate synthase: C7H73_05505, cobD.
5. Adenosyl cobinamide phosphate <=> Adenosine-GDP-cobinamide. Adenosyl cobinamide phosphate + GTP <=> Adenosine-GDP-cobinamide + Diphosphate (R05222, EC 2.7.7.62). Catalysed by adenosylcobinamide kinase / adenosylcobinamide-phosphate guanylyltransferase: C7H73_08725.
6. New starting compound: Dimethylbenzimidazole <=> N1-(5-Phospho-alpha-D-ribosyl)-5,6-dimethylbenzimidazole. Nicotinate D-ribonucleotide + Dimethylbenzimidazole <=> Nicotinate + N1-(5-Phospho-alpha-D-ribosyl)-5,6-dimethylbenzimidazole + H+ (R04148, EC 2.4.2.21). Catalysed by nicotinate-nucleotide--dimethylbenzimidazole phosphoribosyltransferase: cobT (C7H73_09110).
7. N1-(5-Phospho-alpha-D-ribosyl)-5,6-dimethylbenzimidazole <=> alpha-Ribazole. N1-(5-Phospho-alpha-D-ribosyl)-5,6-dimethylbenzimidazole + H2O <=> alpha-Ribazole + Orthophosphate (R04594, EC 3.1.3.73). Catalysed by alpha-ribazole phosphatase: C7H73_14510.
8. Adenosine-GDP-cobinamide + alpha-Ribazole <=> Cobamide coenzyme. Cobamide coenzyme + GMP <=> Adenosine-GDP-cobinamide + alpha-Ribazole (R05223, EC 2.7.8.26). Catalysed by adenosylcobinamide-GDP ribazoletransferase: C7H73_14505.

## Histidine biosynthesis, PRPP => histidine (module M00026, complete in this genome)
1. 5-Phospho-alpha-D-ribose 1-diphosphate <=> 1-(5-Phospho-D-ribosyl)-ATP. 1-(5-Phospho-D-ribosyl)-ATP + Diphosphate <=> ATP + 5-Phospho-alpha-D-ribose 1-diphosphate (R01071, EC 2.4.2.17). Catalysed by ATP phosphoribosyltransferase: C7H73_14040; ATP phosphoribosyltransferase regulatory subunit: C7H73_06640.
2. 1-(5-Phospho-D-ribosyl)-ATP <=> Phosphoribosyl-AMP. 1-(5-Phospho-D-ribosyl)-ATP + H2O <=> Phosphoribosyl-AMP + Diphosphate (R04035, EC 3.6.1.31). Catalysed by phosphoribosyl-ATP pyrophosphohydrolase: C7H73_13990.
3. Phosphoribosyl-AMP <=> 5-(5-Phospho-D-ribosylaminoformimino)-1-(5-phosphoribosyl)-imidazole-4-carboxamide. Phosphoribosyl-AMP + H2O <=> 5-(5-Phospho-D-ribosylaminoformimino)-1-(5-phosphoribosyl)-imidazole-4-carboxamide (R04037, EC 3.5.4.19). Catalysed by phosphoribosyl-AMP cyclohydrolase: C7H73_13995.
4. 5-(5-Phospho-D-ribosylaminoformimino)-1-(5-phosphoribosyl)-imidazole-4-carboxamide <=> N-(5'-Phospho-D-1'-ribulosylformimino)-5-amino-1-(5''-phospho-D-ribosyl)-4-imidazolecarboxamide (R04640, EC 5.3.1.16). Catalysed by phosphoribosylformimino-5-aminoimidazole carboxamide ribotide isomerase: hisA (C7H73_14005).
5. N-(5'-Phospho-D-1'-ribulosylformimino)-5-amino-1-(5''-phospho-D-ribosyl)-4-imidazolecarboxamide <=> D-erythro-1-(Imidazol-4-yl)glycerol 3-phosphate. N-(5'-Phospho-D-1'-ribulosylformimino)-5-amino-1-(5''-phospho-D-ribosyl)-4-imidazolecarboxamide + L-Glutamine <=> D-erythro-1-(Imidazol-4-yl)glycerol 3-phosphate + 1-(5'-Phosphoribosyl)-5-amino-4-imidazolecarboxamide + L-Glutamate (R04558, EC 4.3.2.10). Catalysed by imidazole glycerol-phosphate synthase subunit HisF: C7H73_14000; imidazole glycerol-phosphate synthase subunit HisH: C7H73_14010.
6. D-erythro-1-(Imidazol-4-yl)glycerol 3-phosphate <=> 3-(Imidazol-4-yl)-2-oxopropyl phosphate. D-erythro-1-(Imidazol-4-yl)glycerol 3-phosphate <=> 3-(Imidazol-4-yl)-2-oxopropyl phosphate + H2O (R03457, EC 4.2.1.19). Catalysed by imidazoleglycerol-phosphate dehydratase: C7H73_14015.
7. 3-(Imidazol-4-yl)-2-oxopropyl phosphate <=> L-Histidinol phosphate. L-Histidinol phosphate + 2-Oxoglutarate <=> 3-(Imidazol-4-yl)-2-oxopropyl phosphate + L-Glutamate (R03243, EC 2.6.1.9). Catalysed by histidinol-phosphate aminotransferase: C7H73_09090, C7H73_14020.
8. L-Histidinol phosphate <=> L-Histidinol. Reaction R03013. No gene is listed for this step.
9. L-Histidinol <=> L-Histidinal. L-Histidinol + NAD+ <=> L-Histidinal + NADH + H+ (R03012, EC 1.1.1.23). Catalysed by histidinol dehydrogenase: hisD (C7H73_14035).
10. L-Histidinal <=> L-Histidine. L-Histidinal + H2O + NAD+ <=> L-Histidine + NADH + H+ (R01163, EC 1.1.1.23). Catalysed by histidinol dehydrogenase: hisD.

## Leucine degradation, leucine => acetoacetate + acetyl-CoA (module M00036, complete in this genome)
1. L-Leucine <=> 4-Methyl-2-oxopentanoate. L-Leucine + 2-Oxoglutarate <=> 4-Methyl-2-oxopentanoate + L-Glutamate (R01090, EC 2.6.1.42). Catalysed by branched-chain amino acid aminotransferase: C7H73_02390.
2. 4-Methyl-2-oxopentanoate + Enzyme N6-(lipoyl)lysine => [Dihydrolipoyllysine-residue (2-methylpropanoyl)transferase] S-(3-methylbutanoyl)dihydrolipoyllysine. 4-Methyl-2-oxopentanoate + Thiamin diphosphate <=> 3-Methyl-1-hydroxybutyl-ThPP + CO2 (R07601, EC 1.2.4.4). Catalysed by 2-oxoisovalerate dehydrogenase E1 component subunit alpha: C7H73_15180; 2-oxoisovalerate dehydrogenase E1 component subunit beta: C7H73_15175. Then: 3-Methyl-1-hydroxybutyl-ThPP + Enzyme N6-(lipoyl)lysine <=> [Dihydrolipoyllysine-residue (2-methylpropanoyl)transferase] S-(3-methylbutanoyl)dihydrolipoyllysine + Thiamin diphosphate (R07602, EC 1.2.4.4). Catalysed by 2-oxoisovalerate dehydrogenase E1 component subunit alpha: C7H73_15180; 2-oxoisovalerate dehydrogenase E1 component subunit beta: C7H73_15175.
3. [Dihydrolipoyllysine-residue (2-methylpropanoyl)transferase] S-(3-methylbutanoyl)dihydrolipoyllysine <=> 3-Methylbutanoyl-CoA + Enzyme N6-(dihydrolipoyl)lysine. 3-Methylbutanoyl-CoA + Enzyme N6-(dihydrolipoyl)lysine <=> CoA + [Dihydrolipoyllysine-residue (2-methylpropanoyl)transferase] S-(3-methylbutanoyl)dihydrolipoyllysine (R04097, EC 2.3.1.168). Catalysed by 2-oxoisovalerate dehydrogenase E2 component (dihydrolipoyl transacylase): C7H73_15170.
4. Enzyme N6-(dihydrolipoyl)lysine <=> Enzyme N6-(lipoyl)lysine. Reaction R07618 (lpdA, C7H73_10300), as in step 6 of module M00009.
5. From the product of step 3: 3-Methylbutanoyl-CoA <=> 3-Methylcrotonyl-CoA. 3-Methylbutanoyl-CoA + FAD <=> 3-Methylcrotonyl-CoA + FADH2 (R04095, EC 1.3.8.4, 1.3.8.7). Catalysed by acyl-CoA dehydrogenase: C7H73_09015, C7H73_12850; isovaleryl-CoA dehydrogenase: C7H73_03855.
6. 3-Methylcrotonyl-CoA <=> 3-Methylglutaconyl-CoA. ATP + 3-Methylcrotonyl-CoA + HCO3- <=> ADP + Orthophosphate + 3-Methylglutaconyl-CoA (R04138, EC 6.4.1.4). Catalysed by 3-methylcrotonyl-CoA carboxylase alpha subunit: C7H73_03990; 3-methylcrotonyl-CoA carboxylase beta subunit: C7H73_03970.
7. 3-Methylglutaconyl-CoA <=> (S)-3-Hydroxy-3-methylglutaryl-CoA. (S)-3-Hydroxy-3-methylglutaryl-CoA <=> 3-Methylglutaconyl-CoA + H2O (R02085, EC 4.2.1.18). Catalysed by methylglutaconyl-CoA hydratase: C7H73_03975.
8. (S)-3-Hydroxy-3-methylglutaryl-CoA <=> Acetoacetate. (S)-3-Hydroxy-3-methylglutaryl-CoA <=> Acetyl-CoA + Acetoacetate (R01360, EC 4.1.3.4). Catalysed by hydroxymethylglutaryl-CoA lyase: C7H73_04000, C7H73_07620.

## Gluconeogenesis, oxaloacetate => fructose-6P (module M00003, complete in this genome)
1. Oxaloacetate <=> Phosphoenolpyruvate. GTP + Oxaloacetate <=> GDP + Phosphoenolpyruvate + CO2 (R00431, EC 4.1.1.32). Catalysed by phosphoenolpyruvate carboxykinase (GTP): C7H73_02085. Alternatively: ITP + Oxaloacetate <=> IDP + Phosphoenolpyruvate + CO2 (R00726, EC 4.1.1.32). Catalysed by phosphoenolpyruvate carboxykinase (GTP): C7H73_02085.
2. Phosphoenolpyruvate <=> 2-Phospho-D-glycerate. 2-Phospho-D-glycerate <=> Phosphoenolpyruvate + H2O (R00658, EC 4.2.1.11). Catalysed by enolase 1/2/3: C7H73_13185.
3. 2-Phospho-D-glycerate <=> 3-Phospho-D-glycerate (R01518, EC 5.4.2.11). Catalysed by 2,3-bisphosphoglycerate-dependent phosphoglycerate mutase: C7H73_04885; 2,3-bisphosphoglycerate-dependent phosphoglycerate mutase: C7H73_03465.
4. 3-Phospho-D-glycerate <=> 3-Phospho-D-glyceroyl phosphate. ATP + 3-Phospho-D-glycerate <=> ADP + 3-Phospho-D-glyceroyl phosphate (R01512, EC 2.7.2.3). Catalysed by phosphoglycerate kinase: pgk (C7H73_01630).
5. 3-Phospho-D-glyceroyl phosphate <=> D-Glyceraldehyde 3-phosphate. D-Glyceraldehyde 3-phosphate + Orthophosphate + NAD+ <=> 3-Phospho-D-glyceroyl phosphate + NADH + H+ (R01061, EC 1.2.1.12). Catalysed by glyceraldehyde 3-phosphate dehydrogenase (phosphorylating): gap (C7H73_01090).
6. D-Glyceraldehyde 3-phosphate <=> Glycerone phosphate (R01015, EC 5.3.1.1). Catalysed by triosephosphate isomerase (TIM): C7H73_13395.
7. Glycerone phosphate + D-Glyceraldehyde 3-phosphate <=> D-Fructose 1,6-bisphosphate. D-Fructose 1,6-bisphosphate <=> Glycerone phosphate + D-Glyceraldehyde 3-phosphate (R01068, EC 4.1.2.13). Catalysed by fructose-bisphosphate aldolase, class II: C7H73_01030.
8. D-Fructose 1,6-bisphosphate <=> D-Fructose 6-phosphate. D-Fructose 1,6-bisphosphate + H2O <=> D-Fructose 6-phosphate + Orthophosphate (R00762, EC 3.1.3.11). Catalysed by fructose-1,6-bisphosphatase I: C7H73_08220.

## Deoxyribonucleotide biosynthesis, ADP/GDP/CDP/UDP => dATP/dGTP/dCTP/dUTP (module M00053, complete in this genome)
1. ADP <=> dADP. dADP + Thioredoxin disulfide + H2O <=> Thioredoxin + ADP (R02017, EC 1.17.4.1). Catalysed by ribonucleoside-diphosphate reductase alpha chain: C7H73_00330, C7H73_04355; ribonucleoside-diphosphate reductase beta chain: C7H73_04350.
2. dADP <=> dATP. ATP + dADP <=> ADP + dATP (R01137, EC 2.7.4.6). Catalysed by nucleoside-diphosphate kinase: C7H73_06570.
3. New starting compound: GDP <=> dGDP. dGDP + Thioredoxin disulfide + H2O <=> GDP + Thioredoxin (R02019, EC 1.17.4.1). Catalysed by ribonucleoside-diphosphate reductase alpha chain: C7H73_00330, C7H73_04355; ribonucleoside-diphosphate reductase beta chain: C7H73_04350.
4. dGDP <=> dGTP. ATP + dGDP <=> ADP + dGTP (R01857, EC 2.7.4.6). Catalysed by nucleoside-diphosphate kinase: C7H73_06570.
5. New starting compound: CDP <=> dCDP. dCDP + Thioredoxin disulfide + H2O <=> Thioredoxin + CDP (R02024, EC 1.17.4.1). Catalysed by ribonucleoside-diphosphate reductase alpha chain: C7H73_00330, C7H73_04355; ribonucleoside-diphosphate reductase beta chain: C7H73_04350.
6. dCDP <=> dCTP. ATP + dCDP <=> ADP + dCTP (R02326, EC 2.7.4.6). Catalysed by nucleoside-diphosphate kinase: C7H73_06570.
7. New starting compound: UDP <=> dUDP. dUDP + Thioredoxin disulfide + H2O <=> Thioredoxin + UDP (R02018, EC 1.17.4.1). Catalysed by ribonucleoside-diphosphate reductase alpha chain: C7H73_00330, C7H73_04355; ribonucleoside-diphosphate reductase beta chain: C7H73_04350.
8. dUDP <=> dUTP. ATP + dUDP <=> ADP + dUTP (R02331, EC 2.7.4.6). Catalysed by nucleoside-diphosphate kinase: C7H73_06570.

## Methylcitrate cycle (module M00982, complete in this genome)
1. Oxaloacetate + Propanoyl-CoA <=> 2-Methylcitrate. 2-Methylcitrate + CoA <=> Propanoyl-CoA + Oxaloacetate + H2O (R00931, EC 2.3.3.5). Catalysed by 2-methylcitrate synthase: C7H73_11735.
2. 2-Methylcitrate <=> 2-Methyl-trans-aconitate. 2-Methylcitrate <=> 2-Methyl-trans-aconitate + H2O (R11263, EC 4.2.1.117). Catalysed by 2-methylcitrate dehydratase (2-methyl-trans-aconitate forming): acnD (C7H73_11740).
3. 2-Methyl-trans-aconitate <=> (Z)-But-2-ene-1,2,3-tricarboxylate (R11264, EC 5.3.3.-). Catalysed by 2-methylaconitate isomerase: prpF (C7H73_11745).
4. (Z)-But-2-ene-1,2,3-tricarboxylate <=> (2S,3R)-3-Hydroxybutane-1,2,3-tricarboxylate. (2S,3R)-3-Hydroxybutane-1,2,3-tricarboxylate <=> (Z)-But-2-ene-1,2,3-tricarboxylate + H2O (R04425, EC 4.2.1.99). Catalysed by aconitate hydratase 2 / 2-methylisocitrate dehydratase: acnB; aconitate hydratase A / 2-methylisocitrate dehydratase: acnA.
5. (2S,3R)-3-Hydroxybutane-1,2,3-tricarboxylate <=> Succinate. (2S,3R)-3-Hydroxybutane-1,2,3-tricarboxylate <=> Pyruvate + Succinate (R00409, EC 4.1.3.30). Catalysed by isocitrate/methylisocitrate lyase: C7H73_10995.
6. Succinate <=> Fumarate. Reaction R02164 (C7H73_07125, sdhB, sdhC, sdhD), as in step 8 of module M00009.
7. Fumarate <=> (S)-Malate. Reaction R01082 (C7H73_12425, fumC), as in step 9 of module M00009.
8. (S)-Malate <=> Oxaloacetate. Reaction R00342 (C7H73_07145), as in step 10 of module M00009.

## Shikimate pathway, phosphoenolpyruvate + erythrose-4P => chorismate (module M00022, complete in this genome)
1. Phosphoenolpyruvate + D-Erythrose 4-phosphate <=> 2-Dehydro-3-deoxy-D-arabino-heptonate 7-phosphate. Phosphoenolpyruvate + D-Erythrose 4-phosphate + H2O <=> 2-Dehydro-3-deoxy-D-arabino-heptonate 7-phosphate + Orthophosphate (R01826, EC 2.5.1.54). Catalysed by 3-deoxy-7-phosphoheptulonate synthase: C7H73_01745, C7H73_04250.
2. 2-Dehydro-3-deoxy-D-arabino-heptonate 7-phosphate <=> 3-Dehydroquinate. 2-Dehydro-3-deoxy-D-arabino-heptonate 7-phosphate <=> 3-Dehydroquinate + Orthophosphate (R03083, EC 4.2.3.4). Catalysed by 3-dehydroquinate synthase: C7H73_14215.
3. 3-Dehydroquinate <=> 3-Dehydroshikimate. 3-Dehydroquinate <=> 3-Dehydroshikimate + H2O (R03084, EC 4.2.1.10). Catalysed by 3-dehydroquinate dehydratase II: aroQ (C7H73_10735).
4. 3-Dehydroshikimate <=> Shikimate. Shikimate + NADP+ <=> 3-Dehydroshikimate + NADPH + H+ (R02413, EC 1.1.1.25). Catalysed by shikimate dehydrogenase: C7H73_04290.
5. Shikimate <=> Shikimate 3-phosphate. ATP + Shikimate <=> ADP + Shikimate 3-phosphate (R02412, EC 2.7.1.71). Catalysed by shikimate kinase: C7H73_02265.
6. Shikimate 3-phosphate <=> 5-O-(1-Carboxyvinyl)-3-phosphoshikimate. Phosphoenolpyruvate + Shikimate 3-phosphate <=> Orthophosphate + 5-O-(1-Carboxyvinyl)-3-phosphoshikimate (R03460, EC 2.5.1.19). Catalysed by 3-phosphoshikimate 1-carboxyvinyltransferase: C7H73_09995.
7. 5-O-(1-Carboxyvinyl)-3-phosphoshikimate <=> Chorismate. 5-O-(1-Carboxyvinyl)-3-phosphoshikimate <=> Chorismate + Orthophosphate (R01714, EC 4.2.3.5). Catalysed by chorismate synthase: C7H73_11695.

## UDP-MurNAc biosynthesis, Fru-6P => UDP-MurNAc (module M00995, complete in this genome)
1. D-Fructose 6-phosphate <=> D-Glucosamine 6-phosphate. L-Glutamine + D-Fructose 6-phosphate <=> L-Glutamate + D-Glucosamine 6-phosphate (R00768, EC 2.6.1.16). Catalysed by glutamine---fructose-6-phosphate transaminase (isomerizing): glmS (C7H73_14705).
2. D-Glucosamine 6-phosphate <=> alpha-D-Glucosamine 1-phosphate. alpha-D-Glucosamine 1-phosphate <=> D-Glucosamine 6-phosphate (R02060, EC 5.4.2.10). Catalysed by phosphoglucosamine mutase: C7H73_09635.
3. alpha-D-Glucosamine 1-phosphate <=> N-Acetyl-alpha-D-glucosamine 1-phosphate. Acetyl-CoA + alpha-D-Glucosamine 1-phosphate <=> CoA + N-Acetyl-alpha-D-glucosamine 1-phosphate (R05332, EC 2.3.1.157). Catalysed by bifunctional UDP-N-acetylglucosamine pyrophosphorylase / glucosamine-1-phosphate N-acetyltransferase: glmU (C7H73_14730).
4. N-Acetyl-alpha-D-glucosamine 1-phosphate <=> UDP-N-acetyl-alpha-D-glucosamine. UTP + N-Acetyl-alpha-D-glucosamine 1-phosphate <=> Diphosphate + UDP-N-acetyl-alpha-D-glucosamine (R00416, EC 2.7.7.23). Catalysed by bifunctional UDP-N-acetylglucosamine pyrophosphorylase / glucosamine-1-phosphate N-acetyltransferase: glmU.
5. UDP-N-acetyl-alpha-D-glucosamine <=> UDP-N-acetyl-3-(1-carboxyvinyl)-D-glucosamine. Phosphoenolpyruvate + UDP-N-acetyl-alpha-D-glucosamine <=> UDP-N-acetyl-3-(1-carboxyvinyl)-D-glucosamine + Orthophosphate (R00660, EC 2.5.1.7). Catalysed by UDP-N-acetylglucosamine 1-carboxyvinyltransferase: C7H73_01485.
6. UDP-N-acetyl-3-(1-carboxyvinyl)-D-glucosamine <=> UDP-N-acetylmuramate. UDP-N-acetylmuramate + NAD+ <=> UDP-N-acetyl-3-(1-carboxyvinyl)-D-glucosamine + NADH + H+ (R03191, EC 1.3.1.98). Catalysed by UDP-N-acetylmuramate dehydrogenase: C7H73_08265. Alternatively: UDP-N-acetylmuramate + NADP+ <=> UDP-N-acetyl-3-(1-carboxyvinyl)-D-glucosamine + NADPH + H+ (R03192, EC 1.3.1.98). Catalysed by UDP-N-acetylmuramate dehydrogenase: C7H73_08265.

## Tryptophan biosynthesis, chorismate => tryptophan (module M00023, complete in this genome)
1. Chorismate <=> Anthranilate. Chorismate + Ammonia <=> Anthranilate + Pyruvate + H2O (R00985, EC 4.1.3.27). Catalysed by anthranilate synthase component I: C7H73_01560; anthranilate synthase component II: C7H73_01570. Alternatively: Chorismate + L-Glutamine <=> Anthranilate + Pyruvate + L-Glutamate (R00986, EC 4.1.3.27). Catalysed by anthranilate synthase component I: C7H73_01560; anthranilate synthase component II: C7H73_01570.
2. Anthranilate <=> N-(5-Phospho-D-ribosyl)anthranilate. N-(5-Phospho-D-ribosyl)anthranilate + Diphosphate <=> Anthranilate + 5-Phospho-alpha-D-ribose 1-diphosphate (R01073, EC 2.4.2.18). Catalysed by anthranilate phosphoribosyltransferase: trpD (C7H73_01575).
3. N-(5-Phospho-D-ribosyl)anthranilate <=> 1-(2-Carboxyphenylamino)-1-deoxy-D-ribulose 5-phosphate (R03509, EC 5.3.1.24). Catalysed by phosphoribosylanthranilate isomerase: C7H73_06030.
4. 1-(2-Carboxyphenylamino)-1-deoxy-D-ribulose 5-phosphate <=> Indoleglycerol phosphate. 1-(2-Carboxyphenylamino)-1-deoxy-D-ribulose 5-phosphate <=> Indoleglycerol phosphate + CO2 + H2O (R03508, EC 4.1.1.48). Catalysed by indole-3-glycerol phosphate synthase: C7H73_01580.
5. Indoleglycerol phosphate <=> L-Tryptophan. L-Serine + Indoleglycerol phosphate <=> L-Tryptophan + D-Glyceraldehyde 3-phosphate + H2O (R02722, EC 4.2.1.20). Catalysed by tryptophan synthase alpha chain: C7H73_06020; tryptophan synthase beta chain: trpB (C7H73_06025), trpB (C7H73_08935).

## Ornithine biosynthesis, glutamate => ornithine (module M00028, complete in this genome)
1. L-Glutamate <=> N-Acetyl-L-glutamate. Acetyl-CoA + L-Glutamate <=> CoA + N-Acetyl-L-glutamate (R00259, EC 2.3.1.1). Catalysed by glutamate N-acetyltransferase / amino-acid N-acetyltransferase: argJ (C7H73_13900); amino-acid N-acetyltransferase: C7H73_07925.
2. N-Acetyl-L-glutamate <=> N-Acetyl-L-glutamate 5-phosphate. ATP + N-Acetyl-L-glutamate <=> ADP + N-Acetyl-L-glutamate 5-phosphate (R02649, EC 2.7.2.8). Catalysed by acetylglutamate kinase: argB (C7H73_14950).
3. N-Acetyl-L-glutamate 5-phosphate <=> N-Acetyl-L-glutamate 5-semialdehyde. N-Acetyl-L-glutamate 5-semialdehyde + Orthophosphate + NADP+ <=> N-Acetyl-L-glutamate 5-phosphate + NADPH + H+ (R03443, EC 1.2.1.38). Catalysed by N-acetyl-gamma-glutamyl-phosphate reductase: argC (C7H73_02990).
4. N-Acetyl-L-glutamate 5-semialdehyde <=> N-Acetylornithine. N-Acetylornithine + 2-Oxoglutarate <=> N-Acetyl-L-glutamate 5-semialdehyde + L-Glutamate (R02283, EC 2.6.1.11). Catalysed by acetylornithine/N-succinyldiaminopimelate aminotransferase: C7H73_06400.
5. N-Acetylornithine <=> L-Ornithine. N-Acetylornithine + H2O <=> Acetate + L-Ornithine (R00669, EC 3.5.1.16). Catalysed by acetylornithine deacetylase: argE (C7H73_12215). Alternatively: N-Acetylornithine + L-Glutamate <=> L-Ornithine + N-Acetyl-L-glutamate (R02282, EC 2.3.1.35). Catalysed by glutamate N-acetyltransferase / amino-acid N-acetyltransferase: argJ.

## Glyoxylate cycle (module M00012, complete in this genome)
1. Acetyl-CoA + Oxaloacetate <=> Citrate. Reaction R00351 (gltA, C7H73_11735), as in step 1 of module M00009.
2. Citrate <=> cis-Aconitate. Reaction R01325 (acnA, acnB), as in step 2 of module M00009.
3. cis-Aconitate <=> Isocitrate. Reaction R01900 (acnA, acnB), as in step 2 of module M00009.
4. Isocitrate <=> Glyoxylate. Isocitrate <=> Succinate + Glyoxylate (R00479, EC 4.1.3.1). Catalysed by isocitrate/methylisocitrate lyase: C7H73_10995.
5. Acetyl-CoA + Glyoxylate <=> (S)-Malate. (S)-Malate + CoA <=> Acetyl-CoA + H2O + Glyoxylate (R00472, EC 2.3.3.9). Catalysed by malate synthase: C7H73_01400.
6. (S)-Malate <=> Oxaloacetate. Reaction R00342 (C7H73_07145), as in step 10 of module M00009.

## Threonine biosynthesis, aspartate => homoserine => threonine (module M00018, complete in this genome)
1. L-Aspartate <=> 4-Phospho-L-aspartate. Reaction R00480 (C7H73_10670), as in step 1 of module M00016.
2. 4-Phospho-L-aspartate <=> L-Aspartate 4-semialdehyde. Reaction R02291 (asd), as in step 2 of module M00016.
3. L-Aspartate 4-semialdehyde <=> L-Homoserine. L-Homoserine + NAD+ <=> L-Aspartate 4-semialdehyde + NADH + H+ (R01773, EC 1.1.1.3). Catalysed by homoserine dehydrogenase: C7H73_01715, C7H73_06195. Alternatively: L-Homoserine + NADP+ <=> L-Aspartate 4-semialdehyde + NADPH + H+ (R01775, EC 1.1.1.3). Catalysed by homoserine dehydrogenase: C7H73_01715, C7H73_06195.
